Miscellaneous in Mus musculus (part 1 of 3)
Subsystem of Mus musculus (SchroederLabWSU/ecMMU1868-TPS), a genome-scale metabolic model of Mus musculus. It holds 409 reactions and 121 genes.

- 2 Hydrogen Peroxide => 2 H2O + Oxygen in the peroxisome. Catalase A  peroxisomal (EC 1.11.1.21, 1.11.1.6), encoded by Cat. Rhea 20309, 20310; KEGG R00009; MetaNetX MNXR96455.
- Farnesyl Diphosphate + 7 Isopentenyl Diphosphate => All Trans Decaprenyl Diphosphate + 7 Diphosphate in the cytoplasm. Decaprenyl synthase (EC 2.5.1.91), no gene assigned. Rhea 27802, 27803; KEGG R09249; MetaNetX MNXR97778.
- CO2 + H2O => H+ + Bicarbonate in the cytoplasm. HCO3 equilibration reaction (EC 4.2.1.1), encoded by Ca3. Rhea 10748, 10749; KEGG R00132, R10092; MetaNetX MNXR100482.
- H+ + Bicarbonate => CO2 + H2O in the cytoplasm. HCO3 equilibration reaction (reversible) (EC 4.2.1.1), encoded by Ca3. Rhea 10748, 10749; KEGG R00132, R10092; MetaNetX MNXR100482.
- H+ + Bicarbonate => CO2 + H2O in the cytoplasm. HCO3 equilibration reaction (reversible) (EC 4.2.1.1), encoded by Ca6. Rhea 10748, 10749; KEGG R00132, R10092; MetaNetX MNXR100482.
- H+ + Bicarbonate => CO2 + H2O in the cytoplasm. HCO3 equilibration reaction (reversible) (EC 4.2.1.1), encoded by Ca12. Rhea 10748, 10749; KEGG R00132, R10092; MetaNetX MNXR100482.
- H+ + Bicarbonate => CO2 + H2O in the cytoplasm. HCO3 equilibration reaction (reversible) (EC 4.2.1.1), encoded by Ca13. Rhea 10748, 10749; KEGG R00132, R10092; MetaNetX MNXR100482.
- H+ + Bicarbonate => CO2 + H2O in the cytoplasm. HCO3 equilibration reaction (reversible) (EC 4.2.1.1), encoded by Ca4. Rhea 10748, 10749; KEGG R00132, R10092; MetaNetX MNXR100482.
- H+ + Bicarbonate => CO2 + H2O in the cytoplasm. HCO3 equilibration reaction (reversible) (EC 4.2.1.1), encoded by Ca7. Rhea 10748, 10749; KEGG R00132, R10092; MetaNetX MNXR100482.
- H+ + Bicarbonate => CO2 + H2O in the cytoplasm. HCO3 equilibration reaction (reversible) (EC 4.2.1.1), encoded by Ca14. Rhea 10748, 10749; KEGG R00132, R10092; MetaNetX MNXR100482.
- H+ + Bicarbonate => CO2 + H2O in the cytoplasm. HCO3 equilibration reaction (reversible) (EC 4.2.1.1), encoded by Ca1. Rhea 10748, 10749; KEGG R00132, R10092; MetaNetX MNXR100482.
- H+ + Bicarbonate => CO2 + H2O in the cytoplasm. HCO3 equilibration reaction (reversible) (EC 4.2.1.1), encoded by Ca9. Rhea 10748, 10749; KEGG R00132, R10092; MetaNetX MNXR100482.
- H+ + Bicarbonate => CO2 + H2O in the cytoplasm. HCO3 equilibration reaction (reversible) (EC 4.2.1.1), encoded by Ca2. Rhea 10748, 10749; KEGG R00132, R10092; MetaNetX MNXR100482.
- CO2 + H2O => H+ + Bicarbonate in the cytoplasm. HCO3 equilibration reaction (EC 4.2.1.1), encoded by Ca6. Rhea 10748, 10749; KEGG R00132, R10092; MetaNetX MNXR100482.
- CO2 + H2O => H+ + Bicarbonate in the cytoplasm. HCO3 equilibration reaction (EC 4.2.1.1), encoded by Ca12. Rhea 10748, 10749; KEGG R00132, R10092; MetaNetX MNXR100482.
- CO2 + H2O => H+ + Bicarbonate in the cytoplasm. HCO3 equilibration reaction (EC 4.2.1.1), encoded by Ca13. Rhea 10748, 10749; KEGG R00132, R10092; MetaNetX MNXR100482.
- CO2 + H2O => H+ + Bicarbonate in the cytoplasm. HCO3 equilibration reaction (EC 4.2.1.1), encoded by Ca4. Rhea 10748, 10749; KEGG R00132, R10092; MetaNetX MNXR100482.
- CO2 + H2O => H+ + Bicarbonate in the cytoplasm. HCO3 equilibration reaction (EC 4.2.1.1), encoded by Ca7. Rhea 10748, 10749; KEGG R00132, R10092; MetaNetX MNXR100482.
- CO2 + H2O => H+ + Bicarbonate in the cytoplasm. HCO3 equilibration reaction (EC 4.2.1.1), encoded by Ca14. Rhea 10748, 10749; KEGG R00132, R10092; MetaNetX MNXR100482.
- CO2 + H2O => H+ + Bicarbonate in the cytoplasm. HCO3 equilibration reaction (EC 4.2.1.1), encoded by Ca1. Rhea 10748, 10749; KEGG R00132, R10092; MetaNetX MNXR100482.
- CO2 + H2O => H+ + Bicarbonate in the cytoplasm. HCO3 equilibration reaction (EC 4.2.1.1), encoded by Ca9. Rhea 10748, 10749; KEGG R00132, R10092; MetaNetX MNXR100482.
- CO2 + H2O => H+ + Bicarbonate in the cytoplasm. HCO3 equilibration reaction (EC 4.2.1.1), encoded by Ca2. Rhea 10748, 10749; KEGG R00132, R10092; MetaNetX MNXR100482.
- CO2 + H2O => H+ + Bicarbonate in the extracellular. HCO3 equilibration reaction, extracellular (EC 4.2.1.1), encoded by Ca12. Rhea 10748, 10749; KEGG R00132, R10092; MetaNetX MNXR100482.
- H+ + Bicarbonate => CO2 + H2O in the extracellular. HCO3 equilibration reaction, extracellular (reversible) (EC 4.2.1.1), encoded by Ca12. Rhea 10748, 10749; KEGG R00132, R10092; MetaNetX MNXR100482.
- H+ + Bicarbonate => CO2 + H2O in the extracellular. HCO3 equilibration reaction, extracellular (reversible) (EC 4.2.1.1), encoded by Ca13. Rhea 10748, 10749; KEGG R00132, R10092; MetaNetX MNXR100482.
- H+ + Bicarbonate => CO2 + H2O in the extracellular. HCO3 equilibration reaction, extracellular (reversible) (EC 4.2.1.1), encoded by Ca2. Rhea 10748, 10749; KEGG R00132, R10092; MetaNetX MNXR100482.
- H+ + Bicarbonate => CO2 + H2O in the extracellular. HCO3 equilibration reaction, extracellular (reversible) (EC 4.2.1.1), encoded by Ca9. Rhea 10748, 10749; KEGG R00132, R10092; MetaNetX MNXR100482.
- H+ + Bicarbonate => CO2 + H2O in the extracellular. HCO3 equilibration reaction, extracellular (reversible) (EC 4.2.1.1), encoded by Ca14. Rhea 10748, 10749; KEGG R00132, R10092; MetaNetX MNXR100482.
- H+ + Bicarbonate => CO2 + H2O in the extracellular. HCO3 equilibration reaction, extracellular (reversible) (EC 4.2.1.1), encoded by Ca6. Rhea 10748, 10749; KEGG R00132, R10092; MetaNetX MNXR100482.
- H+ + Bicarbonate => CO2 + H2O in the extracellular. HCO3 equilibration reaction, extracellular (reversible) (EC 4.2.1.1), encoded by Ca1. Rhea 10748, 10749; KEGG R00132, R10092; MetaNetX MNXR100482.
- H+ + Bicarbonate => CO2 + H2O in the extracellular. HCO3 equilibration reaction, extracellular (reversible) (EC 4.2.1.1), encoded by Ca4. Rhea 10748, 10749; KEGG R00132, R10092; MetaNetX MNXR100482.
- H+ + Bicarbonate => CO2 + H2O in the extracellular. HCO3 equilibration reaction, extracellular (reversible) (EC 4.2.1.1), encoded by Ca7. Rhea 10748, 10749; KEGG R00132, R10092; MetaNetX MNXR100482.
- H+ + Bicarbonate => CO2 + H2O in the extracellular. HCO3 equilibration reaction, extracellular (reversible) (EC 4.2.1.1), encoded by Ca8. Rhea 10748, 10749; KEGG R00132, R10092; MetaNetX MNXR100482.
- CO2 + H2O => H+ + Bicarbonate in the extracellular. HCO3 equilibration reaction, extracellular (EC 4.2.1.1), encoded by Ca13. Rhea 10748, 10749; KEGG R00132, R10092; MetaNetX MNXR100482.
- CO2 + H2O => H+ + Bicarbonate in the extracellular. HCO3 equilibration reaction, extracellular (EC 4.2.1.1), encoded by Ca2. Rhea 10748, 10749; KEGG R00132, R10092; MetaNetX MNXR100482.
- CO2 + H2O => H+ + Bicarbonate in the extracellular. HCO3 equilibration reaction, extracellular (EC 4.2.1.1), encoded by Ca9. Rhea 10748, 10749; KEGG R00132, R10092; MetaNetX MNXR100482.
- CO2 + H2O => H+ + Bicarbonate in the extracellular. HCO3 equilibration reaction, extracellular (EC 4.2.1.1), encoded by Ca14. Rhea 10748, 10749; KEGG R00132, R10092; MetaNetX MNXR100482.
- CO2 + H2O => H+ + Bicarbonate in the extracellular. HCO3 equilibration reaction, extracellular (EC 4.2.1.1), encoded by Ca6. Rhea 10748, 10749; KEGG R00132, R10092; MetaNetX MNXR100482.
- CO2 + H2O => H+ + Bicarbonate in the extracellular. HCO3 equilibration reaction, extracellular (EC 4.2.1.1), encoded by Ca1. Rhea 10748, 10749; KEGG R00132, R10092; MetaNetX MNXR100482.
- CO2 + H2O => H+ + Bicarbonate in the extracellular. HCO3 equilibration reaction, extracellular (EC 4.2.1.1), encoded by Ca4. Rhea 10748, 10749; KEGG R00132, R10092; MetaNetX MNXR100482.
- CO2 + H2O => H+ + Bicarbonate in the extracellular. HCO3 equilibration reaction, extracellular (EC 4.2.1.1), encoded by Ca7. Rhea 10748, 10749; KEGG R00132, R10092; MetaNetX MNXR100482.
- CO2 + H2O => H+ + Bicarbonate in the extracellular. HCO3 equilibration reaction, extracellular (EC 4.2.1.1), encoded by Ca8. Rhea 10748, 10749; KEGG R00132, R10092; MetaNetX MNXR100482.
- CO2 + H2O => H+ + Bicarbonate in the mitochondrion. HCO3 equilibration reaction (EC 4.2.1.1), encoded by Ca5a. Rhea 10748, 10749; KEGG R00132, R10092; MetaNetX MNXR100482.
- CO2 + H2O => H+ + Bicarbonate in the mitochondrion. HCO3 equilibration reaction (EC 4.2.1.1), encoded by Ca5b. Rhea 10748, 10749; KEGG R00132, R10092; MetaNetX MNXR100482.
- Carbonic Acid => H+ + Bicarbonate in the extracellular. HMR 5409, no gene assigned.
- Cocaine + H2O => Benzoate + Ecgoninium Methyl Ester + H+ in the cytoplasm. Carboxylesterase, encoded by Ces5a.
- Cocaine + H2O => Benzoate + Ecgoninium Methyl Ester + H+ in the cytoplasm. Carboxylesterase, encoded by Ces3b.
- Cocaine + H2O => Benzoate + Ecgoninium Methyl Ester + H+ in the cytoplasm. Carboxylesterase, encoded by Ces3a.
- Cocaine + H2O => Benzoate + Ecgoninium Methyl Ester + H+ in the cytoplasm. Carboxylesterase, encoded by Ces2h.
- Cocaine + H2O => Benzoate + Ecgoninium Methyl Ester + H+ in the cytoplasm. Carboxylesterase, encoded by Ces1d.
- Retinyl Palmitate + H2O => H+ + Hexadecanoate (N-C16:0) + Retinol in the extracellular. HMR 9561, encoded by Clps.
- H+ + Oxaloacetate => CO2 + Pyruvate in the cytoplasm. Oxaloacetate decarboxylase (EC 1.1.1.38, 1.1.1.40, 4.1.1.3), no gene assigned. Rhea 15641, 15642; KEGG R00217; MetaNetX MNXR102097.
- 3'-Phosphoadenylyl Sulfate + P-Cresol => Adenosine 3,5-Bismonophosphate + P-Cresol Sulfate in the cytoplasm. P-Cresol Sulfate Formation from P-Cresol, encoded by Sult1a1.
- H2O + Triphosphate => H+ + Orthophosphate + Diphosphate in the cytoplasm. Inorganic triphosphatase (EC 3.6.1.25), no gene assigned. Rhea 14157, 14158; KEGG R00138; MetaNetX MNXR103069.
- H2O + Diphosphate => H+ + 2 Orthophosphate in the endoplasmic_reticulum. Inorganic diphosphatase, endoplasmic reticulum (EC 3.6.1.1), encoded by G6pc1. Rhea 24576, 24577; KEGG R00004; MetaNetX MNXR100808.
- H2O + Diphosphate => H+ + 2 Orthophosphate in the endoplasmic_reticulum. Inorganic diphosphatase, endoplasmic reticulum (EC 3.6.1.1), encoded by G6pc3. Rhea 24576, 24577; KEGG R00004; MetaNetX MNXR100808.
- H2O + Diphosphate => H+ + 2 Orthophosphate in the endoplasmic_reticulum. Inorganic diphosphatase, endoplasmic reticulum (EC 3.6.1.1), encoded by G6pc2. Rhea 24576, 24577; KEGG R00004; MetaNetX MNXR100808.
- H2O + Diphosphate => H+ + 2 Orthophosphate in the nucleus. Inorganic diphosphatase, nuclear (EC 3.6.1.1), no gene assigned. Rhea 24576, 24577; KEGG R00004; MetaNetX MNXR100808.
- Hydrogen Peroxide + Methanol => Formaldehyde + 2 H2O in the lysosome. Peroxidase (multiple substrates) (EC 1.11.1.21, 1.11.1.6, 1.11.1.7), encoded by Mpo. Rhea 30691, 30692; KEGG R00602; MetaNetX MNXR103159.
- Galactan monomer 1, n-2 + H2O => D-Galactose + Galactan monomer 2, n-2 in the extracellular. galactan galactohydrolase (EC 3.2.1.23), encoded by Glb1. KEGG R01105; MetaNetX MNXR105471.
- D-Galactose + Glycerol => Galactosylglycerol + H2O in the extracellular. Galactosylglycerol galactohydrolase Galactose metabolism EC:3.2.1.22 EC:3.2.1.23 (reversible), encoded by Gla. KEGG R01104; MetaNetX MNXR100115.
- Galactosylglycerol + H2O => D-Galactose + Glycerol in the extracellular. Galactosylglycerol galactohydrolase Galactose metabolism EC:3.2.1.22 EC:3.2.1.23, encoded by Gla. KEGG R01104; MetaNetX MNXR100115.
- 2 Cyanosulfurous Acid Anion + 3 Hydrogen Peroxide => 2 Cyanate + 2 H2O + 6 H+ + 2 Sulfite in the extracellular. Peroxidase, encoded by Lpo.
- 0.0001 Total fatty acid + ATP + CoA => R Total Coenzyme A + AMP + Diphosphate in the cytoplasm. R group phosphotase 1, no gene assigned. MetaNetX MNXR138817.
- R Total 2 Position + ATP + CoA => R Total 2 Coenzyme A + AMP + Diphosphate in the cytoplasm. R group phosphotase 2, no gene assigned. MetaNetX MNXR138817.
- R Total 3 Position + ATP + CoA => R Total 3 Coenzyme A + AMP + Diphosphate in the cytoplasm. R group phosphotase 3, no gene assigned. MetaNetX MNXR138817.
- H+ + NADPH + Ubiquinone-10 => NADP+ + Ubiquinol-10 in the cytoplasm. Thioredoxin (ubiquinone 10) reductase (NADPH), encoded by Txnrd1. MetaNetX MNXR104922.
- H+ + NADH + Ubiquinone-10 => NAD+ + Ubiquinol-10 in the cytoplasm. Thioredoxin (ubiquinone 10) reductase (NADH), encoded by Txnrd1. MetaNetX MNXR104923.
- 4 Iron (Fe2+) + 4 H+ + Oxygen => 4 Iron (Fe3+) + 2 H2O in the extracellular. Fe(II):oxygen oxidoreductase Porphyrin and chlorophyll metabolism EC:1.16.3.1, encoded by Cp. Rhea 11148, 11149; KEGG R00078; MetaNetX MNXR99561.
- 4 Iron (Fe2+) + 4 H+ + Oxygen => 4 Iron (Fe3+) + 2 H2O in the extracellular. Fe(II):oxygen oxidoreductase Porphyrin and chlorophyll metabolism EC:1.16.3.1, encoded by Ftl1 and Fth1 and Cp. Rhea 11148, 11149; KEGG R00078; MetaNetX MNXR99561.
- 4 Iron (Fe2+) + 4 H+ + Oxygen => 4 Iron (Fe3+) + 2 H2O in the extracellular. Fe(II):oxygen oxidoreductase Porphyrin and chlorophyll metabolism EC:1.16.3.1, encoded by Ftmt. Rhea 11148, 11149; KEGG R00078; MetaNetX MNXR99561.
- Acetate + ATP + H+ => Acetyl Adenylate + Diphosphate in the cytoplasm. Acetate:CoA ligase (AMP-forming) Pyruvate metabolism EC:6.2.1.1, encoded by Acss2. KEGG R00316; MetaNetX MNXR105307.
- Acetyl Adenylate + CoA => Acetyl Coenzyme A + AMP + H+ in the cytoplasm. Acetyl adenylate:CoA ligase (AMP-forming) Pyruvate metabolism EC:6.2.1.1, encoded by Acss2. KEGG R00236; MetaNetX MNXR105304.
- Acetyl Adenylate + CoA => Acetyl Coenzyme A + AMP + H+ in the cytoplasm. Acetyl adenylate:CoA ligase (AMP-forming) Pyruvate metabolism EC:6.2.1.1, encoded by Acss1. KEGG R00236; MetaNetX MNXR105304.
- Acetate + ATP + H+ => Acetyl Adenylate + Diphosphate in the cytoplasm. Acetate:CoA ligase (AMP-forming) Pyruvate metabolism EC:6.2.1.1, encoded by Acss1. KEGG R00316; MetaNetX MNXR105307.
- Glycerol + NADP+ => D-Glyceraldehyde + H+ + NADPH in the mitochondrion. Glycerol:NADP+ oxidoreductase Glycerolipid metabolism EC:1.1.1.72 EC:1.1.1.2 (EC 1.1.1.21, 1.1.1.372), encoded by Akr1b1. Rhea 23592, 23593; KEGG R01041; MetaNetX MNXR95711.
- D-Glyceraldehyde + H2O + NAD+ => D-Glycerate + 2 H+ + NADH in the mitochondrion. D-Glyceraldehyde:NAD+ oxidoreductase Glycerolipid metabolism EC:1.2.1.3, encoded by Aldh3a2. Rhea 30783, 30784; KEGG R01752; MetaNetX MNXR100310.
- ATP + D-Glycerate => 3-Phospho-D-Glycerate + ADP + H+ in the mitochondrion. ATP:(R)-glycerate 3-phosphotransferase Glycine, serine and threonine metabolism EC:2.7.1.31, encoded by Glyctk. Rhea 23516, 23517; KEGG R01514; MetaNetX MNXR100328.
- D-Glyceraldehyde + H2O + NAD+ => D-Glycerate + 2 H+ + NADH in the mitochondrion. D-Glyceraldehyde:NAD+ oxidoreductase Glycerolipid metabolism EC:1.2.1.3, encoded by Aldh2. Rhea 30783, 30784; KEGG R01752; MetaNetX MNXR100310.
- D-Glyceraldehyde + H2O + NAD+ => D-Glycerate + 2 H+ + NADH in the mitochondrion. D-Glyceraldehyde:NAD+ oxidoreductase Glycerolipid metabolism EC:1.2.1.3, encoded by Aldh1b1. Rhea 30783, 30784; KEGG R01752; MetaNetX MNXR100310.
- D-Glyceraldehyde + H2O + NAD+ => D-Glycerate + 2 H+ + NADH in the mitochondrion. D-Glyceraldehyde:NAD+ oxidoreductase Glycerolipid metabolism EC:1.2.1.3, encoded by Aldh9a1. Rhea 30783, 30784; KEGG R01752; MetaNetX MNXR100310.
- D-Glyceraldehyde + H2O + NAD+ => D-Glycerate + 2 H+ + NADH in the mitochondrion. D-Glyceraldehyde:NAD+ oxidoreductase Glycerolipid metabolism EC:1.2.1.3, encoded by Aldh7a1. Rhea 30783, 30784; KEGG R01752; MetaNetX MNXR100310.
- Glycerol + NADP+ => D-Glyceraldehyde + H+ + NADPH in the mitochondrion. Glycerol:NADP+ oxidoreductase Glycerolipid metabolism EC:1.1.1.72 EC:1.1.1.2 (EC 1.1.1.21, 1.1.1.372), encoded by Akr1a1. Rhea 23592, 23593; KEGG R01041; MetaNetX MNXR95711.
- ATP + H+ + Propionate => Propinol Adenylate + Diphosphate in the cytoplasm. Propanoate:CoA ligase (AMP-forming) Propanoate metabolism EC:6.2.1.1 EC:6.2.1.17, encoded by Acss3. MetaNetX MNXR143445.
- Propinol Adenylate + CoA => AMP + H+ + Propanoyl Coenzyme A in the cytoplasm. Propinol Adenylate:Coa Ligase (AMP-Forming) Ec:6.2.1.17 Ec:6.2.1.1, encoded by Acss3.
- Propinol Adenylate + CoA => AMP + H+ + Propanoyl Coenzyme A in the cytoplasm. Propinol Adenylate:Coa Ligase (AMP-Forming) Ec:6.2.1.17 Ec:6.2.1.1, encoded by Acss2.
- Propinol Adenylate + CoA => AMP + H+ + Propanoyl Coenzyme A in the cytoplasm. Propinol Adenylate:Coa Ligase (AMP-Forming) Ec:6.2.1.17 Ec:6.2.1.1, encoded by Acss1.
- ATP + H+ + Propionate => Propinol Adenylate + Diphosphate in the cytoplasm. Propanoate:CoA ligase (AMP-forming) Propanoate metabolism EC:6.2.1.1 EC:6.2.1.17, encoded by Acss2. MetaNetX MNXR143445.
- ATP + H+ + Propionate => Propinol Adenylate + Diphosphate in the cytoplasm. Propanoate:CoA ligase (AMP-forming) Propanoate metabolism EC:6.2.1.1 EC:6.2.1.17, encoded by Acss1. MetaNetX MNXR143445.
- ATP + H+ + Propionate => Propinol Adenylate + Diphosphate in the mitochondrion. Propanoate:CoA ligase (AMP-forming) Propanoate metabolism EC:6.2.1.1 EC:6.2.1.17, encoded by Acss3. MetaNetX MNXR143445.
- Propinol Adenylate + CoA => AMP + H+ + Propanoyl Coenzyme A in the mitochondrion. Propinol Adenylate:Coa Ligase (AMP-Forming), encoded by Acss3.
- Propinol Adenylate + CoA => AMP + H+ + Propanoyl Coenzyme A in the mitochondrion. Propinol Adenylate:Coa Ligase (AMP-Forming), encoded by Acss2.
- Propinol Adenylate + CoA => AMP + H+ + Propanoyl Coenzyme A in the mitochondrion. Propinol Adenylate:Coa Ligase (AMP-Forming), encoded by Acss1.
- ATP + H+ + Propionate => Propinol Adenylate + Diphosphate in the mitochondrion. Propanoate:CoA ligase (AMP-forming) Propanoate metabolism EC:6.2.1.1 EC:6.2.1.17, encoded by Acss2. MetaNetX MNXR143445.
- ATP + H+ + Propionate => Propinol Adenylate + Diphosphate in the mitochondrion. Propanoate:CoA ligase (AMP-forming) Propanoate metabolism EC:6.2.1.1 EC:6.2.1.17, encoded by Acss1. MetaNetX MNXR143445.
- Lactose-6P + H2O => Lactose + Orthophosphate in the extracellular. Lactose 6-phosphate galactohydrolase Galactose metabolism EC:3.2.1.23, encoded by Glb1. MetaNetX MNXR105332.
- H+ + Lipoamide + Pyruvate => S-Acetyldihydrolipoamide + CO2 in the mitochondrion. Pyruvate:[dihydrolipoyllysine-residue acetyltransferase]-lipoyllysine 2-oxidoreductase (decarboxylating, acceptor-acetylating) EC:1.2.4.1, encoded by Pdha1 and Pdhb. MetaNetX MNXR102427.
- S-Acetyldihydrolipoamide + CoA => Acetyl Coenzyme A + Dihydrolipoamide in the mitochondrion. Acetyl-CoA:enzyme N6-(dihydrolipoyl)lysine S-acetyltransferase Glycolysis / Gluconeogenesis / Alanine and aspartate metabolism / Pyruvate metabolism EC:2.3.1.12 (EC 2.3.1.168), encoded by Dlat. MetaNetX MNXR102430.
- H+ + Lipoamide + Pyruvate => S-Acetyldihydrolipoamide + CO2 in the mitochondrion. Pyruvate:[dihydrolipoyllysine-residue acetyltransferase]-lipoyllysine 2-oxidoreductase (decarboxylating, acceptor-acetylating) EC:1.2.4.1, encoded by Pdha2. MetaNetX MNXR102427.
- 3-Methyl-2-Oxobutanoate + H+ + Lipoamide => S-(2-Methylpropanoyl)-Dihydrolipoamide + CO2 in the mitochondrion. 3-methyl-2-oxobutanoate:[dihydrolipoyllysine-residue (2-methylpropanoyl)transferase] lipoyllysine 2-oxidoreductase (decarboxylating, acceptor-2-methylpropanoylating) EC:1.2.4.4, encoded by Bckdha and Bckdhb and Tmem91. MetaNetX MNXR94910.
- 4-Methyl-2-Oxopentanoate + H+ + Lipoamide => S-(3-Methylbutanoyl)-Dihydrolipoamide + CO2 in the mitochondrion. 4-methyl-2-oxopentanoate:[dihydrolipoyllysine-residue (2-methylpropanoyl)transferase] lipoyllysine 2-oxidoreductase (decarboxylating, acceptor-2-methylpropanoylating) EC:1.2.4.4, encoded by Bckdha and Bckdhb and Tmem91. MetaNetX MNXR95029.
- S-(3-Methylbutanoyl)-Dihydrolipoamide + CoA => Dihydrolipoamide + Isovaleryl Coenzyme A in the mitochondrion. 3-methylbutanoyl-CoA:enzyme N6-(dihydrolipoyl)lysine S-(3-methylbutanoyl)transferase Valine, leucine and isoleucine degradation EC:2.3.1.168, encoded by Dbt. MetaNetX MNXR97452.
- H2O + Isomaltose, Brachiose => 2 D-Glucose in the extracellular. Isomaltose 6-Alpha-D-Glucanohydrolase, encoded by Sis. Closed in the default model.
- 2-Oxoadipate + H+ + Lipoamide => S-Glutaryldihydrolipoamide + CO2 in the mitochondrion. 2-Oxoadipate:lipoamde 2-oxidoreductase(decarboxylating and acceptor-succinylating) Lysine degradation EC:1.2.4.2, encoded by Ogdh. MetaNetX MNXR102246.
- S-Glutaryldihydrolipoamide + CoA => Dihydrolipoamide + Glutaryl Coenzyme A in the mitochondrion. Glutaryl-CoA:dihydrolipoamide S-succinyltransferase Lysine degradation EC:2.3.1.61, encoded by Dlst. MetaNetX MNXR100213.
- H2O + NAD+ + Phenylacetaldehyde => 2 H+ + NADH + Phenylacetate in the mitochondrion. Phenylacetaldehyde:NAD+ oxidoreductase Phenylalanine metabolism / Styrene degradation EC:1.2.1.5 EC:1.2.1.39, encoded by Aldh3b1. Rhea 21392, 21393; KEGG R02536; MetaNetX MNXR95743.
- H2O + NAD+ + Phenylacetaldehyde => 2 H+ + NADH + Phenylacetate in the mitochondrion. Phenylacetaldehyde:NAD+ oxidoreductase Phenylalanine metabolism / Styrene degradation EC:1.2.1.5 EC:1.2.1.39, encoded by Aldh3a1. Rhea 21392, 21393; KEGG R02536; MetaNetX MNXR95743.
- H2O + NAD+ + Phenylacetaldehyde => 2 H+ + NADH + Phenylacetate in the mitochondrion. Phenylacetaldehyde:NAD+ oxidoreductase Phenylalanine metabolism / Styrene degradation EC:1.2.1.5 EC:1.2.1.39, encoded by Aldh3b3. Rhea 21392, 21393; KEGG R02536; MetaNetX MNXR95743.
- H2O + NAD+ + Phenylacetaldehyde => 2 H+ + NADH + Phenylacetate in the mitochondrion. Phenylacetaldehyde:NAD+ oxidoreductase Phenylalanine metabolism / Styrene degradation EC:1.2.1.5 EC:1.2.1.39, encoded by Aldh3b2. Rhea 21392, 21393; KEGG R02536; MetaNetX MNXR95743.
- H2O + NAD+ + Phenylacetaldehyde => 2 H+ + NADH + Phenylacetate in the mitochondrion. Phenylacetaldehyde:NAD+ oxidoreductase Phenylalanine metabolism / Styrene degradation EC:1.2.1.5 EC:1.2.1.39, encoded by Aldh1a3. Rhea 21392, 21393; KEGG R02536; MetaNetX MNXR95743.
- H2O + NADP+ + Phenylacetaldehyde => 2 H+ + NADPH + Phenylacetate in the mitochondrion. Aldehyde:NADP+ oxidoreductase Phenylalanine metabolism EC:1.2.1.5 (EC 1.2.1.19), encoded by Aldh3b1. KEGG R02537; MetaNetX MNXR95742.
- H2O + NADP+ + Phenylacetaldehyde => 2 H+ + NADPH + Phenylacetate in the mitochondrion. Aldehyde:NADP+ oxidoreductase Phenylalanine metabolism EC:1.2.1.5 (EC 1.2.1.19), encoded by Aldh3a1. KEGG R02537; MetaNetX MNXR95742.
- H2O + NADP+ + Phenylacetaldehyde => 2 H+ + NADPH + Phenylacetate in the mitochondrion. Aldehyde:NADP+ oxidoreductase Phenylalanine metabolism EC:1.2.1.5 (EC 1.2.1.19), encoded by Aldh3b3. KEGG R02537; MetaNetX MNXR95742.
- H2O + NADP+ + Phenylacetaldehyde => 2 H+ + NADPH + Phenylacetate in the mitochondrion. Aldehyde:NADP+ oxidoreductase Phenylalanine metabolism EC:1.2.1.5 (EC 1.2.1.19), encoded by Aldh3b2. KEGG R02537; MetaNetX MNXR95742.
- H2O + NADP+ + Phenylacetaldehyde => 2 H+ + NADPH + Phenylacetate in the mitochondrion. Aldehyde:NADP+ oxidoreductase Phenylalanine metabolism EC:1.2.1.5 (EC 1.2.1.19), encoded by Aldh1a3. KEGG R02537; MetaNetX MNXR95742.
- L-3-Cyanoalanine + L-Glutamate + H+ => Gamma-Glutamyl-Beta-Cyanoalanine + H2O in the extracellular. (5-Glutamyl)-peptide:amino-acid 5-glutamyltransferase Cyanoamino acid metabolism EC:2.3.2.2, encoded by Ggt5. KEGG R03970; MetaNetX MNXR105361.
- L-3-Cyanoalanine + L-Glutamate + H+ => Gamma-Glutamyl-Beta-Cyanoalanine + H2O in the extracellular. (5-Glutamyl)-peptide:amino-acid 5-glutamyltransferase Cyanoamino acid metabolism EC:2.3.2.2, encoded by Ggt1. KEGG R03970; MetaNetX MNXR105361.
- L-3-Cyanoalanine + L-Glutamate + H+ => Gamma-Glutamyl-Beta-Cyanoalanine + H2O in the extracellular. (5-Glutamyl)-peptide:amino-acid 5-glutamyltransferase Cyanoamino acid metabolism EC:2.3.2.2, encoded by Ggt7. KEGG R03970; MetaNetX MNXR105361.
- L-3-Cyanoalanine + L-Glutamate + H+ => Gamma-Glutamyl-Beta-Cyanoalanine + H2O in the extracellular. (5-Glutamyl)-peptide:amino-acid 5-glutamyltransferase Cyanoamino acid metabolism EC:2.3.2.2, encoded by Ggt6. KEGG R03970; MetaNetX MNXR105361.
- L-3-Cyanoalanine + L-Glutamate + H+ => Gamma-Glutamyl-Beta-Cyanoalanine + H2O in the extracellular. (5-Glutamyl)-peptide:amino-acid 5-glutamyltransferase Cyanoamino acid metabolism EC:2.3.2.2, encoded by Ggt5. KEGG R03970; MetaNetX MNXR105361.
- L-3-Cyanoalanine + L-Glutamate + H+ => Gamma-Glutamyl-Beta-Cyanoalanine + H2O in the extracellular. (5-Glutamyl)-peptide:amino-acid 5-glutamyltransferase Cyanoamino acid metabolism EC:2.3.2.2, encoded by Ggt1. KEGG R03970; MetaNetX MNXR105361.
- L-3-Cyanoalanine + L-Glutamate + H+ => Gamma-Glutamyl-Beta-Cyanoalanine + H2O in the extracellular. (5-Glutamyl)-peptide:amino-acid 5-glutamyltransferase Cyanoamino acid metabolism EC:2.3.2.2, encoded by Ggt7. KEGG R03970; MetaNetX MNXR105361.
- L-3-Cyanoalanine + L-Glutamate + H+ => Gamma-Glutamyl-Beta-Cyanoalanine + H2O in the extracellular. (5-Glutamyl)-peptide:amino-acid 5-glutamyltransferase Cyanoamino acid metabolism EC:2.3.2.2, encoded by Ggt6 and Ggt1. KEGG R03970; MetaNetX MNXR105361.
- L-3-Cyanoalanine + L-Glutamate + 2 H+ => Gamma-Glutamyl-3-Aminopropiononitrile + CO2 + H2O in the extracellular. (5-Glutamyl)-Peptide:Amino-Acid 5-Glutamyltransferase Cyanoamino Acid Metabolism, encoded by Ggt5.
- L-3-Cyanoalanine + L-Glutamate + 2 H+ => Gamma-Glutamyl-3-Aminopropiononitrile + CO2 + H2O in the extracellular. (5-Glutamyl)-Peptide:Amino-Acid 5-Glutamyltransferase Cyanoamino Acid Metabolism, encoded by Ggt1.
- L-3-Cyanoalanine + L-Glutamate + 2 H+ => Gamma-Glutamyl-3-Aminopropiononitrile + CO2 + H2O in the extracellular. (5-Glutamyl)-Peptide:Amino-Acid 5-Glutamyltransferase Cyanoamino Acid Metabolism, encoded by Ggt7.
- L-3-Cyanoalanine + L-Glutamate + 2 H+ => Gamma-Glutamyl-3-Aminopropiononitrile + CO2 + H2O in the extracellular. (5-Glutamyl)-Peptide:Amino-Acid 5-Glutamyltransferase Cyanoamino Acid Metabolism, encoded by Ggt6.
- L-3-Cyanoalanine + L-Glutamate + 2 H+ => Gamma-Glutamyl-3-Aminopropiononitrile + CO2 + H2O in the extracellular. (5-Glutamyl)-Peptide:Amino-Acid 5-Glutamyltransferase Cyanoamino Acid Metabolism, encoded by Ggt5.
- L-3-Cyanoalanine + L-Glutamate + 2 H+ => Gamma-Glutamyl-3-Aminopropiononitrile + CO2 + H2O in the extracellular. (5-Glutamyl)-Peptide:Amino-Acid 5-Glutamyltransferase Cyanoamino Acid Metabolism, encoded by Ggt1.
- L-3-Cyanoalanine + L-Glutamate + 2 H+ => Gamma-Glutamyl-3-Aminopropiononitrile + CO2 + H2O in the extracellular. (5-Glutamyl)-Peptide:Amino-Acid 5-Glutamyltransferase Cyanoamino Acid Metabolism, encoded by Ggt7.
- L-3-Cyanoalanine + L-Glutamate + 2 H+ => Gamma-Glutamyl-3-Aminopropiononitrile + CO2 + H2O in the extracellular. (5-Glutamyl)-Peptide:Amino-Acid 5-Glutamyltransferase Cyanoamino Acid Metabolism, encoded by Ggt6 and Ggt1.
- 3-Methyl-2-Oxopentanoate + H+ + Lipoamide => S-(2-Methylbutanoyl)-Dihydrolipoamide + CO2 in the mitochondrion. (S)-3-Methyl-2-oxopentanoate:[dihydrolipoyllysine-residue (2-methylpropanoyl)transferase] lipoyllysine 2-oxidoreductase (decarboxylating, acceptor-2-methylpropanoylating) EC:1.2.4.4, encoded by Bckdha and Bckdhb and Tmem91. MetaNetX MNXR94911.
- S-(2-Methylbutanoyl)-Dihydrolipoamide + CoA => 2-Methylbutanoyl Coenzyme A + Dihydrolipoamide in the mitochondrion. (S)-2-methylbutanoyl-CoA:enzyme N6-(dihydrolipoyl)lysine S-(2-methylbutanoyl)transferase Valine, leucine and isoleucine degradation EC:2.3.1.168, encoded by Dbt. MetaNetX MNXR97450.